Reactions with no subsystem in Lactiplantibacillus plantarum WCFS1 (part 8 of 10)
Subsystem of community_model_Steady_com (Aruldoss-Immanuel/Community_model), a genome-scale metabolic model of Lactiplantibacillus plantarum WCFS1. It holds 2137 reactions and 1728 genes.

1495. 3-Dehydrosphinganine reductase
   H+ + NADPH + (2S)-1-hydroxy-3-oxooctadecan-2-aminium → sphinganine(1+) + NADP+  (cytosol)

1496. Ceramide-1 synthase (B.thetaioataomicron specific)
   sphinganine(1+) + "fa11coa, Iso-C17:0 CoA Isoheptadecanoyl-CoA" → H+ + CoA + Ceramide-1 (Sphinganine:C15:0 anteiso)(B. thetaiotaomicron specific)  (cytosol)

1497. L-serine dehydrogenase
   NADP+ + L-Serine → 2-Aminomalonate semialdehyde + H+ + NADPH  (cytosol)
   Genes: BT_0409 Closed in the default model.

1498. nucleoside-triphosphatase (ITP), EC 3.6.1.15
   H2O + ITP → H+ + Phosphate + IDP  (cytosol)
   Genes: lp_3461 or lp_1264

1499. nucleoside-diphosphate kinase (ATP:IDP)
   IDP + ATP ⇌ ADP + ITP  (cytosol)
   Genes: BT_3925

1500. Nucleoside triphosphate pyrophosphorylase (itp)
   ITP + H2O → H+ + Diphosphate + IMP  (cytosol)
   Genes: BT_4350

1501. ITPcytidine 5-phosphotransferase
   Cytidine + ITP → H+ + CMP + IDP  (cytosol)
   Genes: BT_2060 or BT_2093

1502. uridine kinase (ITP:Uridine)
   Uridine + ITP → H+ + UMP + IDP  (cytosol)
   Genes: BT_0184 or BT_2527

1503. uridine kinase (ATP:Uridine)
   ATP + Uridine → ADP + H+ + UMP  (cytosol)
   Genes: BT_0184 or BT_2527

1504. uridine kinase (GTP:Uridine)
   GTP + Uridine → GDP + H+ + UMP  (cytosol)
   Genes: BT_0184 or BT_2527

1505. Cysteine desulfurase
   L-Cysteine → Sulfur + L-Alanine  (cytosol)
   Genes: BT_3406

1506. Cysteine Desulfhydrase
   L-Cysteine + H2O → Hydrogen sulfide + Ammonium + Pyruvate  (cytosol)
   Genes: BT_1923 or BT_2387

1507. threonine synthase
   O-Phospho-L-homoserine + H2O → Phosphate + L-Threonine  (cytosol)
   Genes: BT_2401

1508. L-homeserine ammonia-lyase, EC 4.4.1.1
   L-Homoserine → 2-Oxobutanoate + Ammonium  (cytosol)
   Genes: lp_0255

1509. "homoserine dehydrogenase (NADH), irreversible"
   L-Aspartate 4-semialdehyde + H+ + NADH → L-Homoserine + NAD+  (cytosol)
   Genes: BT_2403

1510. homoserine kinase
   ATP + L-Homoserine → ADP + H+ + O-Phospho-L-homoserine  (cytosol)

1511. Homoserine dehydrogenase (NADPH)
   L-Homoserine + NADP+ → L-Aspartate 4-semialdehyde + H+ + NADPH  (cytosol)
   Genes: BT_2403 Closed in the default model.

1512. "homoserine dehydrogenase (NADPH), irreversible"
   H+ + NADPH + L-Aspartate 4-semialdehyde → NADP+ + L-Homoserine  (cytosol)
   Genes: BT_2403

1513. aspartase racemase, EC 5.1.1.13
   D-Aspartate ⇌ L-Aspartate  (cytosol)
   Genes: lp_1523

1514. L-aspartase, EC 4.3.1.1
   L-Aspartate → Ammonium + Fumarate  (cytosol)
   Genes: lp_2830

1515. Aspartyl-tRNA synthetase, EC 6.1.1.12
   ATP + L-Aspartate + tRNA(Asp) → L-Aspartyl-tRNA(Asp) + H+ + AMP + Diphosphate  (cytosol)
   Genes: lp_1980

1516. L-aspartate oxidase, EC 1.4.3.16
   H2O + L-Aspartate + O2 → Ammonium + Oxaloacetate + Hydrogen peroxide  (cytosol)
   Genes: lp_1113

1517. L-aspartate oxidase, EC 1.4.3.16
   L-Aspartate + O2 → iasp + H+ + Hydrogen peroxide  (cytosol)
   Genes: lp_1113

1518. Phenylalanyl-tRNA synthetase, EC 6.1.1.20
   tRNA(Phe) + ATP + L-Phenylalanine → L-Phenylalanyl-tRNA(Phe) + H+ + AMP + Diphosphate  (cytosol)
   Genes: lp_1558 and lp_1559

1519. Phenylalanyl-tRNA synthetase
   L-Phenylalanine + tRNA(Phe) + ATP ⇌ L-Phenylalanyl-tRNA(Phe) + AMP + Diphosphate  (cytosol)
   Genes: BT_1669 and BT_0626

1520. pyridoxal kinase
   Pyridoxal + ATP → Pyridoxal 5-phosphate + ADP + H+  (cytosol)
   Genes: BT_4458

1521. pyridoxine oxidase
   O2 + Pyridoxine ⇌ Hydrogen peroxide + Pyridoxal  (cytosol)
   Genes: BT_1577

1522. pyridoxal oxidase
   2 H2O + Ammonium + 0.5 O2 + Pyridoxal ⇌ 2 Hydrogen peroxide + Pyridoxamine  (cytosol)
   Genes: BT_1577

1523. phosphonoacetaldehyde hydrolase, EC 3.11.1.1
   H2O + Phosphonoacetaldehyde → Phosphate + Acetaldehyde  (cytosol)
   Genes: lp_0711

1524. Methylmalonyl-CoA mutase
   Succinyl-CoA → (R)-Methylmalonyl-CoA  (cytosol)
   Genes: BT_2090 and BT_2091 Closed in the default model.

1525. URFGTTm2
   "2-Octaprenyl-6-methoxy-1,4-benzoquinone" + S-Adenosyl-L-methionine → "2-Octaprenyl-3-methyl-6-methoxy-1,4-benzoquinone" + S-Adenosyl-L-homocysteine + H+  (cytosol)
   Genes: BT_0853 or BT_4216

1526. Tellurite methyltransferase
   Tellurite + S-Adenosyl-L-methionine → Methanetelluronate + S-Adenosyl-L-homocysteine  (cytosol)
   Genes: b1430

1527. Ferrochelatase, EC 4.99.1.1
   Fe2+ + Protoporphyrin → Protoheme + 2 H+  (cytosol)
   Genes: lp_1296

1528. ferroxidase, EC 1.16.3.1
   4 H+ + O2 + 4 Fe2+ → 2 H2O + 4 fe3  (cytosol)
   Genes: lp_3441

1529. Ferroxidase
   4 H+ + O2 + 4 Fe2+ → 4 fe3 + 2 H2O  (cytosol)
   Genes: BT_3823 or BT_4715 or BT_1373 or BT_1107 or BT_1109 Closed in the default model.

1530. Lipoyl-adenylate protein ligase
   Lipoyl-AMP ⇌ AMP + Lipoate (protein bound)  (cytosol)
   Genes: BT_0310

1531. phosphoribosylaminoimidazole carboxylase (mutase rxn)
   5-amino-1-(5-phospho-D-ribosyl)imidazole-4-carboxylate ⇌ 5-phosphoribosyl-5-carboxyaminoimidazole  (cytosol)
   Genes: BT_2518

1532. 5-carboxyamino-1-(5-phospho-D-ribosyl)imidazole carboxymutase, EC 5.4.99.18
   5-phosphoribosyl-5-carboxyaminoimidazole → 5-amino-1-(5-phospho-D-ribosyl)imidazole-4-carboxylate  (cytosol)
   Genes: lp_2729

1533. phosphoribosylaminoimidazole carboxylase
   5-amino-1-(5-phospho-D-ribosyl)imidazole + CO2 ⇌ 5-amino-1-(5-phospho-D-ribosyl)imidazole-4-carboxylate + H+  (cytosol)
   Genes: BT_2518

1534. 5-amino-1-(5-phospho-D-ribosyl)imidazole:carbon-dioxide ligase (ADP-forming), EC 6.3.4.18
   Bicarbonate + ATP + 5-amino-1-(5-phospho-D-ribosyl)imidazole → 5-phosphoribosyl-5-carboxyaminoimidazole + ADP + 2 H+ + Phosphate  (cytosol)
   Genes: lp_2728

1535. phosphoribosylaminoimidazole carboxylase
   5-amino-1-(5-phospho-D-ribosyl)imidazole + ATP + Bicarbonate → 5-phosphoribosyl-5-carboxyaminoimidazole + H+ + Phosphate + ADP  (cytosol)
   Genes: BT_2518

1536. 4-amino-2-methyl-5-phosphomethylpyrimidine synthetase
   5-amino-1-(5-phospho-D-ribosyl)imidazole + H2O + NAD+ → 4-Amino-2-methyl-5-phosphomethylpyrimidine + 2 Formate + 3 H+ + NADH  (cytosol)
   Genes: BT_0650 Closed in the default model.

1537. cystathionine beta-synthase, EC 4.2.1.22
   L-Homocysteine + L-Serine ⇌ cyst-L + H2O  (cytosol)
   Genes: lp_0256

1538. S Adenosyl L methionine L homocysteine S methyltransferase, EC 2.1.1.10
   mmet + L-Homocysteine → H+ + 2 L-Methionine  (cytosol)
   Genes: lp_1298

1539. 5-methyltetrahydropteroyltriglutamate-homocysteine S-methyltransferase, EC 2.1.1.14
   5-Methyltetrahydropteroyltri-L-glutamate + L-Homocysteine → Tetrahydropteroyltri-L-glutamate + L-Methionine  (cytosol)
   Genes: lp_1375

1540. O-Succinyl-L-homoserine succinate-lyase (deaminating 2-oxobutanoate-forming), EC 2.5.1.48
   H2O + suchms → H+ + 2-Oxobutanoate + Ammonium + Succinate  (cytosol)
   Genes: lp_2634

1541. acetoin dehydrogenase, EC 1.1.1.303
   NAD+ + (R)-Acetoin ⇌ Diacetyl + H+ + NADH  (cytosol)
   Genes: lp_3033

1542. (R,R)-butanediol dehydrogenase, EC 1.1.1.4
   (R,R)-2,3-Butanediol + NAD+ ⇌ H+ + NADH + (R)-Acetoin  (cytosol)
   Genes: lp_3545

1543. oxidative decarboxylation of acetolacate (chemical)
   H+ + (S)-2-Acetolactate + 0.5 O2 → H2O + CO2 + Diacetyl  (cytosol)

1544. 2 5 Diaminopyrimidine nucleoside triphosphate mutase, EC 1.4.1.2
   ptp ⇌ 25diamoxpyrm  (cytosol)
   Genes: lp_3334

1545. 2 Amino 4 hydroxy 6 erythro 1 2 3 trihydroxypropyl dihydropteridine triphosphate hydrolase, EC 3.5.4.16
   25diamoxpyrm → H2O + 2-Amino-4-hydroxy-6-(erythro-1,2,3-trihydroxypropyl)dihydropteridine triphosphate  (cytosol)
   Genes: lp_3334

1546. Dihydroneopterin triphosphate pyrophosphatase, EC 3.6.1.67
   2-Amino-4-hydroxy-6-(erythro-1,2,3-trihydroxypropyl)dihydropteridine triphosphate + H2O → Diphosphate + Dihydroneopterin monophosphate  (cytosol)
   Genes: lp_3295

1547. Dihydroneopterin monophosphate dephosphorylase, EC 3.6.1.-
   Dihydroneopterin monophosphate + H2O → H+ + Phosphate + 2-Amino-4-hydroxy-6-(D-erythro-1,2,3-trihydroxypropyl)-7,8-dihydropteridine  (cytosol)

1548. dihydroneopterin aldolase, EC 4.1.2.25
   2-Amino-4-hydroxy-6-(D-erythro-1,2,3-trihydroxypropyl)-7,8-dihydropteridine → 2-Amino-4-hydroxy-6-hydroxymethyl-7,8-dihydropteridine + Glycolaldehyde  (cytosol)
   Genes: lp_3299

1549. 2-amino-4-hydroxy-6-hydroxymethyldihydropteridine diphosphokinase, EC 2.7.6.3
   ATP + 2-Amino-4-hydroxy-6-hydroxymethyl-7,8-dihydropteridine → H+ + AMP + 2-Amino-4-hydroxy-6-hydroxymethyl-7,8-dihydropteridine diphosphate  (cytosol)
   Genes: lp_3298

1550. 2-amino-4-hydroxy-6-hydroxymethyldihydropteridine diphosphokinase
   2-Amino-4-hydroxy-6-hydroxymethyl-7,8-dihydropteridine + ATP → 2-Amino-4-hydroxy-6-hydroxymethyl-7,8-dihydropteridine diphosphate + AMP + H+  (cytosol)
   Genes: BT_3216 or BT_0744

1551. hydroxypyruvate carboxy lyase glycolaldehyde forming, EC 4.1.1.40
   hpyr + H+ ⇌ CO2 + Glycolaldehyde  (cytosol)
   Genes: lp_2852

1552. Lactaldehyde reductase (glycolaldehyde)
   H+ + NADH + Glycolaldehyde ⇌ "1,2-Ethanediol" + NAD+  (cytosol)
   Genes: BT_3767

1553. Glycolaldehyde dehydrogenase
   Glycolaldehyde + H2O + NAD+ → Glycolate + 2 H+ + NADH  (cytosol)
   Genes: BT_0409 Closed in the default model.

1554. Dihydroneopterin aldolase reversible
   2-Amino-4-hydroxy-6-(D-erythro-1,2,3-trihydroxypropyl)-7,8-dihydropteridine → Glycolaldehyde + 6-hydroxymethyl dihydropterin  (cytosol)
   Genes: BT_2149

1555. 6-hydroxymethyl-dihydropterin pyrophosphokinase
   6-hydroxymethyl dihydropterin + ATP → 6-hydroxymethyl-dihydropterin pyrophosphate + AMP + H+  (cytosol)
   Genes: BT_3216 or BT_0744

1556. "7,8 dihydropteroate synthase (methanopterin)"
   4-(B-D-ribofuranosyl)aminobenzene 5-phosphate + 6-hydroxymethyl-dihydropterin pyrophosphate → "7,8-dihydropterin-6-ylmethyl-4-(B-D-ribofuranosyl) aminobenzene 5-phosphate" + Diphosphate  (cytosol)
   Genes: BT_1410

1557. dihydroneopterin aldolase
   2-Amino-4-hydroxy-6-(D-erythro-1,2,3-trihydroxypropyl)-7,8-dihydropteridine → Glycolaldehyde + H+ + 2-Amino-4-hydroxy-6-hydroxymethyl-7,8-dihydropteridine  (cytosol)
   Genes: BT_2149

1558. 6-pyruvoyltetrahydropterin synthase, EC 4.2.3.12
   2-Amino-4-hydroxy-6-(erythro-1,2,3-trihydroxypropyl)dihydropteridine triphosphate → 6pthp + Inorganic triphosphate  (cytosol)
   Genes: lp_0052

1559. 2 Amino 4 hydroxy 6 erythro 1 2 3 trihydroxypropyl dihydropteridine triphosphate phosphohydrolase alkaline optimum, EC 3.1.3.1
   3 H2O + 2-Amino-4-hydroxy-6-(erythro-1,2,3-trihydroxypropyl)dihydropteridine triphosphate → 2 H+ + 3 Phosphate + 2-Amino-4-hydroxy-6-(D-erythro-1,2,3-trihydroxypropyl)-7,8-dihydropteridine  (cytosol)
   Genes: lp_2267

1560. 6-pyruvoyltetrahydropterin synthase
   2-Amino-4-hydroxy-6-(erythro-1,2,3-trihydroxypropyl)dihydropteridine triphosphate → 6pthp + Inorganic triphosphate  (cytosol)
   Genes: BT_4453

1561. "6-carboxy-5,6,7,8-tetrahydropterin synthase"
   2-Amino-4-hydroxy-6-(erythro-1,2,3-trihydroxypropyl)dihydropteridine triphosphate + H2O → Acetaldehyde + "6-carboxy-5,6,7,8-tetrahydropterin" + H+ + Inorganic triphosphate  (cytosol)
   Genes: BT_4453

1562. 7-deaza-7-carboxyguanine synthase
   "6-carboxy-5,6,7,8-tetrahydropterin" + H+ ⇌ 7-deaza-7-carboxyguanine + Ammonium  (cytosol)
   Genes: BT_4454

1563. 7-cyano-7-carbaguanine synthase
   ATP + 7-deaza-7-carboxyguanine + Ammonium → ADP + H+ + H2O + Phosphate + 7-cyano-7-carbaguanine  (cytosol)
   Genes: BT_1566 Closed in the default model.

1564. 7-cyano-7-deazaguanine reductase
   7-cyano-7-carbaguanine + 3 H+ + 2 NADPH → 7-aminomethyl-7-deazaguanine + 2 NADP+  (cytosol)
   Genes: BT_1564

1565. alkaline phosphatase (Dihydroneopterin)
   2-Amino-4-hydroxy-6-(erythro-1,2,3-trihydroxypropyl)dihydropteridine triphosphate + 3 H2O → 2-Amino-4-hydroxy-6-(D-erythro-1,2,3-trihydroxypropyl)-7,8-dihydropteridine + 2 H+ + 3 Phosphate  (cytosol)
   Genes: BT_0028 or BT_3708 or BT_4363

1566. Tryptophanase L cysteine, EC 4.4.1.1
   H2O + L-Cysteine → Pyruvate + Ammonium + Hydrogen sulfide  (cytosol)
   Genes: lp_0255

1567. cysteine desulfurase, EC 2.8.1.7
   L-Cysteine + unsulfurated_sc → L-Alanine + sulfurated_sc  (cytosol)
   Genes: lp_2326 or lp_2180 or lp_1470

1568. (R)-4'-Phosphopantothenate:L-cysteine ligase, EC 6.3.2.5
   ATP + L-Cysteine + D-4-Phosphopantothenate → H+ + AMP + Diphosphate + N-((R)-4-Phosphopantothenoyl)-L-cysteine  (cytosol)
   Genes: lp_1614

1569. 5'-nucleotidase (dCMP)
   dCMP + H2O → Deoxycytidine + Phosphate  (cytosol)
   Genes: BT_1236 or (BT_2440 and BT_2441)

1570. threonine synthase, EC 4.2.3.1
   O Phospho 4 hydroxy L threonine + H2O → 4hthr + Phosphate  (cytosol)
   Genes: lp_2758

1571. Pyridoxine 5'-phosphate synthase
   1-deoxy-D-xylulose 5-phosphate + O Phospho 4 hydroxy L threonine + NAD+ → pdx5p + CO2 + H+ + 2 H2O + NADH + Phosphate  (cytosol)
   Genes: BT_3918 and BT_4374

1572. ATP:pyridoxine 5'-phosphotransferase, EC 2.7.1.35
   ATP + Pyridoxine ⇌ ADP + H+ + pdx5p  (cytosol)
   Genes: lp_0572

1573. pyridoxine 5'-phosphate oxidase
   O2 + pdx5p → Hydrogen peroxide + Pyridoxal 5-phosphate  (cytosol)
   Genes: BT_1577

1574. Pyridoxine 5'-phosphate oxidase
   O2 + pdx5p → Hydrogen peroxide + Pyridoxal 5-phosphate  (cytosol)
   Genes: BT_1577 Closed in the default model.

1575. 4-Hydroxy-L-threonine synthase
   H2O + O Phospho 4 hydroxy L threonine → 4hthr + Phosphate  (cytosol)
   Genes: BT_2401

1576. 1-deoxy-D-xylulose reductoisomerase
   1-deoxy-D-xylulose 5-phosphate + H+ + NADPH → 2-C-methyl-D-erythritol 4-phosphate + NADP+  (cytosol)
   Genes: BT_2002

1577. Dihydroxyacetone kinase, EC 2.7.1.29
   ATP + Dihydroxyacetone → ADP + 2 H+ + Dihydroxyacetone phosphate  (cytosol)
   Genes: lp_1626

1578. histidinol-phosphatase, EC 3.1.3.15
   L-Histidinol phosphate + H2O → Phosphate + L-Histidinol  (cytosol)
   Genes: lp_2563 or lp_2558

1579. histidinol dehydrogenase, EC 1.1.1.23
   L-Histidinol + H2O + 2 NAD+ → 3 H+ + 2 NADH + L-Histidine  (cytosol)
   Genes: lp_2559

1580. histidine decarboxylase, EC 4.1.1.22
   L-Histidine + H+ → Histamine + CO2  (cytosol)

1581. Histidyl-tRNA synthetase, EC 6.1.1.21
   tRNA(His) + ATP + L-Histidine → L-Histidyl-tRNA(His) + H+ + AMP + Diphosphate  (cytosol)
   Genes: lp_2561 or lp_1981

1582. histidinol dehydrogenase
   H2O + L-Histidinol + 2 NAD+ → 3 H+ + L-Histidine + 2 NADH  (cytosol)
   Genes: BT_0201

1583. histidinol-phosphatase
   L-Histidinol phosphate + H2O → L-Histidinol + Phosphate  (cytosol)
   Genes: BT_0203 or BT_1478 or BT_4257

1584. imidazole dehydrogenase
   H+ + NADH + Imidazole pyruvate ⇌ NAD+ + imidazole lactate  (cytosol)

1585. "lactaldehyde reductase (S-propane-1,2-diol forming)"
   L-Lactaldehyde + H+ + NADH ⇌ "(S)-Propane-1,2-diol" + NAD+  (cytosol)
   Genes: BT_3767

1586. aldehyde dehydrogenase (D-glyceraldehyde, NAD), EC 1.2.1.3
   H2O + NAD+ + D-Glyceraldehyde → (R)-Glycerate + 2 H+ + NADH  (cytosol)
   Genes: lp_0047

1587. glycerate kinase, EC 2.7.1.31
   ATP + (R)-Glycerate → 3-Phospho-D-glycerate + ADP + H+  (cytosol)
   Genes: lp_3266

1588. D-lactate oxidase, EC 1.13.12.4
   D-Lactate + O2 → Pyruvate + Hydrogen peroxide  (cytosol)
   Genes: lp_0291

1589. lactaldehyde dehydrogenase, EC 1.2.1.21
   L-Lactaldehyde + H2O + NAD+ ⇌ 2 H+ + NADH + L-Lactate  (cytosol)

1590. L-lactate oxidase, EC 1.13.12.4
   O2 + L-Lactate → Pyruvate + Hydrogen peroxide  (cytosol)
   Genes: lp_3586

1591. malic enzyme (NAD), EC 1.1.1.38
   NAD+ + L-Malate → NADH + CO2 + Pyruvate  (cytosol)
   Genes: lp_1105

1592. malic enzyme (NADP), EC 1.1.1.40
   NADP+ + L-Malate → CO2 + NADPH + Pyruvate  (cytosol)
   Genes: lp_1118

1593. Phosphoribosylanthranilate isomerase (irreversible)
   N-(5-Phospho-D-ribosyl)anthranilate → 1-(2-Carboxyphenylamino)-1-deoxy-D-ribulose 5-phosphate  (cytosol)
   Genes: BT_3214 or BT_3973 Closed in the default model.

1594. succinate-semialdehyde dehydrogenase (NAD), EC 1.2.1.24
   H2O + NAD+ + Succinic semialdehyde → 2 H+ + NADH + Succinate  (cytosol)
   Genes: lp_3092

1595. succinate-semialdehyde dehydrogenase (NADP), EC 1.2.1.16
   H2O + NADP+ + Succinic semialdehyde → 2 H+ + NADPH + Succinate  (cytosol)
   Genes: lp_3092

1596. phosphoserine phosphatase (L-serine), EC 3.1.3.3
   H2O + O-Phospho-L-serine → Phosphate + L-Serine  (cytosol)

1597. L-serine deaminase, EC 4.3.1.17
   L-Serine → Pyruvate + Ammonium  (cytosol)
   Genes: lp_0505 and lp_0506

1598. Seryl-tRNA synthetase, EC 6.1.1.11
   ATP + L-Serine + tRNA(Ser) → H+ + AMP + Diphosphate + L-Seryl-tRNA(Ser)  (cytosol)
   Genes: lp_1012 or lp_0501

1599. Seryl-tRNA synthetase (selenocystein), EC 6.1.1.11
   trnasecys + ATP + L-Serine → sertrna(sec) + AMP + Diphosphate  (cytosol)
   Genes: lp_1012

1600. 3-oxoacyl-[acyl-carrier-protein] synthase (n-C18:0)
   H+ + Malonyl acyl carrier protein + Hexadecanoyl acyl carrier protein → 3 Oxooctadecanoyl acp + acyl carrier protein + CO2  (cytosol)
   Genes: (BT_0122 and BT_3358) or (BT_3358 and BT_3834)

1601. 3-oxoacyl-[acyl-carrier-protein] reductase (n-C18:0)
   3 Oxooctadecanoyl acp + H+ + NADPH ⇌ (R)-3-Hydroxyoctadecanoyl-[acyl-carrier protein] + NADP+  (cytosol)
   Genes: BT_0972 or BT_2380

1602. 3-hydroxyacyl-[acyl-carrier-protein] dehydratase (n-C18:0)
   (R)-3-Hydroxyoctadecanoyl-[acyl-carrier protein] → trans-octadec-2-enoyl-[acyl-carrier protein] + H2O  (cytosol)
   Genes: BT_4206

1603. Fatty acid enoyl isomerase (FabM reaction 181)
   trans-octadec-2-enoyl-[acyl-carrier protein] ⇌ cis-Octadec-2-enoyl-[acyl-carrier-protein]  (cytosol)

1604. enoyl-[acyl-carrier-protein] reductase (NADH) (n-C18:0)
   H+ + trans-octadec-2-enoyl-[acyl-carrier protein] + NADH → ocdcaACP + NAD+  (cytosol)
   Genes: BT_4188

1605. trans-2-decenoyl-ACP isomerase
   trans-Dec-2-enoyl-[acyl-carrier protein] ⇌ cis-dec-3-enoyl-[acyl-carrier protein] (n-C10:1)  (cytosol)

1606. 3-oxoacyl-[acyl-carrier-protein] synthase (n-C12:1)
   cis-dec-3-enoyl-[acyl-carrier protein] (n-C10:1) + H+ + Malonyl acyl carrier protein → acyl carrier protein + 3-oxo-cis-dodec-5-enoyl-[acyl-carrier protein] + CO2  (cytosol)
   Genes: (BT_0122 and BT_3358) or (BT_3358 and BT_3834)

1607. 3-oxoacyl-[acyl-carrier-protein] reductase (n-C12:1)
   3-oxo-cis-dodec-5-enoyl-[acyl-carrier protein] + H+ + NADPH → (R)-3-hydroxy-cis-dodec-5-enoyl-[acyl-carrier protein] + NADP+  (cytosol)
   Genes: BT_0972 or BT_2380

1608. 3-hydroxyacyl-[acyl-carrier-protein] dehydratase (n-C12:1)
   (R)-3-hydroxy-cis-dodec-5-enoyl-[acyl-carrier protein] → trans-3-cis-5-dodecenoyl-[acyl-carrier protein] + H2O  (cytosol)
   Genes: BT_4206

1609. enoyl-[acyl-carrier-protein] reductase (NADH) (n-C12:1)
   H+ + trans-3-cis-5-dodecenoyl-[acyl-carrier protein] + NADH → cddec5eACP + NAD+  (cytosol)
   Genes: BT_4188

1610. 3-oxoacyl-[acyl-carrier-protein] synthase (n-C14:1), EC 2.3.1.41
   cddec5eACP + H+ + Malonyl acyl carrier protein → 3ocmrs7eACP + CO2 + acyl carrier protein  (cytosol)
   Genes: lp_1671

1611. 3-oxoacyl-[acyl-carrier-protein] reductase (n-C14:1), EC 1.1.1.100
   H+ + NADPH + 3ocmrs7eACP → NADP+ + 3hcmrs7eACP  (cytosol)
   Genes: lp_1674 or lp_2764

1612. 3-hydroxyacyl-[acyl-carrier-protein] dehydratase (n-C14:1), EC 4.2.1.61
   3hcmrs7eACP → H2O + t3c7mrseACP  (cytosol)
   Genes: lp_1670

1613. enoyl-[acyl-carrier protein] reductase II, EC 1.3.1.9
   t3c7mrseACP + H+ + NADH → NAD+ + tdeACP  (cytosol)
   Genes: lp_0912

1614. fatty-acyl-ACP hydrolase, EC 3.1.2.14
   tdeACP + H2O → ttdcea + H+ + acyl carrier protein  (cytosol)
   Genes: lp_0708

1615. Fatty acid  CoA ligase  tetradecenoate
   ttdcea + ATP + CoA → Tetradecenoyl-CoA (n-C14:1CoA) + AMP + Diphosphate  (cytosol)
   Genes: BT_0684 or BT_1226 or BT_2154 or BT_2782 or BT_3550

1616. 3-oxoacyl-[acyl-carrier-protein] synthase (n-C16:1), EC 2.3.1.41
   H+ + Malonyl acyl carrier protein + tdeACP → 3ocpalm9eACP + CO2 + acyl carrier protein  (cytosol)
   Genes: lp_1671

1617. 3-oxoacyl-[acyl-carrier-protein] reductase (n-C16:1), EC 1.1.1.100
   H+ + NADPH + 3ocpalm9eACP → NADP+ + 3hcpalm9eACP  (cytosol)
   Genes: lp_1674 or lp_2764

1618. 3-hydroxyacyl-[acyl-carrier-protein] dehydratase (n-C16:1), EC 4.2.1.61
   3hcpalm9eACP → H2O + t3c9palmeACP  (cytosol)
   Genes: lp_1670

1619. enoyl-[acyl-carrier protein] reductase II, EC 1.3.1.9
   t3c9palmeACP + H+ + NADH → NAD+ + hdeACP  (cytosol)
   Genes: lp_0912

1620. fatty-acyl-ACP hydrolase, EC 3.1.2.14
   hdeACP + H2O → hdcea + H+ + acyl carrier protein  (cytosol)
   Genes: lp_0708

1621. 3-oxoacyl-[acyl-carrier-protein] synthase (n-C18:1), EC 2.3.1.41
   H+ + Malonyl acyl carrier protein + hdeACP → 3ococtd9eACP + CO2 + acyl carrier protein  (cytosol)
   Genes: lp_1671

1622. 3-oxoacyl-[acyl-carrier-protein] reductase (n-C18:1), EC 1.1.1.100
   H+ + NADPH + 3ococtd9eACP → NADP+ + 3hcoctd9eACP  (cytosol)
   Genes: lp_1674 or lp_2764

1623. 3-hydroxyacyl-[acyl-carrier-protein] dehydratase (n-C18:1), EC 4.2.1.61
   3hcoctd9eACP → H2O + t3c9octdeACP  (cytosol)
   Genes: lp_1670

1624. enoyl-[acyl-carrier protein] reductase II, EC 1.3.1.9
   t3c9octdeACP + H+ + NADH → octe(9)ACP + NAD+  (cytosol)
   Genes: lp_0912

1625. 3-oxoacyl-[acyl-carrier-protein] synthase (n-C18:1), EC 2.3.1.41
   H+ + Malonyl acyl carrier protein + hdeACP → 3ocvac11eACP + CO2 + acyl carrier protein  (cytosol)
   Genes: lp_1671

1626. 3-oxoacyl-[acyl-carrier-protein] reductase (n-C18:1), EC 1.1.1.100
   H+ + NADPH + 3ocvac11eACP → NADP+ + 3hcvac11eACP  (cytosol)
   Genes: lp_1674 or lp_2764

1627. 3-hydroxyacyl-[acyl-carrier-protein] dehydratase (n-C18:1), EC 4.2.1.59
   3hcvac11eACP → H2O + t3c11vaceACP  (cytosol)
   Genes: lp_1670

1628. enoyl-[acyl-carrier protein] reductase II, EC 1.3.1.9
   t3c11vaceACP + H+ + NADH → cvaceACP + NAD+  (cytosol)
   Genes: lp_0912

1629. enoyl-[acyl-carrier-protein] reductase (NADH) (n-C18:1)
   H+ + t3c11vaceACP + NADH → cis-octadec-11-enoyl-[acyl-carrier protein] (n-C18:1) + NAD+  (cytosol)
   Genes: BT_4188

1630. 3-hydroxyacyl-[acyl-carrier-protein] dehydratase (n-C18:1)
   3hcvac11eACP → t3c11vaceACP + H2O  (cytosol)
   Genes: BT_4206

1631. 3-oxoacyl-[acyl-carrier-protein] reductase (n-C18:1)
   3ocvac11eACP + H+ + NADPH → 3hcvac11eACP + NADP+  (cytosol)
   Genes: BT_0972 or BT_2380

1632. 3-oxoacyl-[acyl-carrier-protein] synthase (n-C18:1)
   H+ + hdeACP + Malonyl acyl carrier protein → 3ocvac11eACP + acyl carrier protein + CO2  (cytosol)
   Genes: (BT_0122 and BT_3358) or (BT_3358 and BT_3834)

1633. enoyl-[acyl-carrier-protein] reductase (NADH) (n-C16:1)
   H+ + t3c9palmeACP + NADH → hdeACP + NAD+  (cytosol)
   Genes: BT_4188

1634. 3-hydroxyacyl-[acyl-carrier-protein] dehydratase (n-C16:1)
   3hcpalm9eACP → t3c9palmeACP + H2O  (cytosol)
   Genes: BT_4206

1635. 3-oxoacyl-[acyl-carrier-protein] reductase (n-C16:1)
   3ocpalm9eACP + H+ + NADPH → 3hcpalm9eACP + NADP+  (cytosol)
   Genes: BT_0972 or BT_2380

1636. 3-oxoacyl-[acyl-carrier-protein] synthase (n-C16:1)
   H+ + Malonyl acyl carrier protein + tdeACP → acyl carrier protein + 3ocpalm9eACP + CO2  (cytosol)
   Genes: (BT_0122 and BT_3358) or (BT_3358 and BT_3834)

1637. enoyl-[acyl-carrier-protein] reductase (NADH) (n-C14:1)
   H+ + t3c7mrseACP + NADH → tdeACP + NAD+  (cytosol)
   Genes: BT_4188

1638. 3-hydroxyacyl-[acyl-carrier-protein] dehydratase (n-C14:1)
   3hcmrs7eACP → t3c7mrseACP + H2O  (cytosol)
   Genes: BT_4206

1639. 3-oxoacyl-[acyl-carrier-protein] reductase (n-C14:1)
   3ocmrs7eACP + H+ + NADPH → 3hcmrs7eACP + NADP+  (cytosol)
   Genes: BT_0972 or BT_2380

1640. 3-oxoacyl-[acyl-carrier-protein] synthase (n-C14:1)
   H+ + Malonyl acyl carrier protein + cddec5eACP → acyl carrier protein + 3ocmrs7eACP + CO2  (cytosol)
   Genes: (BT_0122 and BT_3358) or (BT_3358 and BT_3834)

1641. carbamoyl-phosphate synthase (glutamine-hydrolysing), EC 6.3.5.5
   2 ATP + H2O + L-Glutamine + Bicarbonate → 2 ADP + 2 H+ + Phosphate + L-Glutamate + Carbamoyl phosphate  (cytosol)
   Genes: (lp_2700 or lp_1784) and (lp_2701 or lp_1783) and lp_0526 and lp_0527

1642. glutaminase, EC 3.5.1.2
   H2O + L-Glutamine → L-Glutamate + Ammonium  (cytosol)
   Genes: (lp_1783 and lp_1784) or (lp_2701 and lp_2700) or lp_2382 or lp_0117 or lp_0481

1643. S-(5-deoxy-D-ribos-5-yl)-L-homocysteine homocysteine-lyase [(4S)-4,5-dihydroxypentan-2,3-dione-forming], EC 4.4.1.21
   S-Ribosyl-L-homocysteine → 4,5-dihydroxy-2,3-pentanedione + L-Homocysteine  (cytosol)
   Genes: lp_0774

1644. ribosylhomocysteinase, EC 3.2.1.148
   H2O + S-Ribosyl-L-homocysteine → L-Homocysteine + D-Ribose  (cytosol)

1645. adenosine hydrolase
   Adenosine + H2O → D-Ribose + Adenine  (cytosol)
   Genes: BT_2808

1646. Deoxyribokinase
   H+ + ADP + 2-Deoxy-D-ribose 5-phosphate ⇌ Deoxyribose + ATP  (cytosol)
   Genes: BT_2799 or BT_3576 or (BT_2803 and BT_2804)

1647. Deoxyribokinase, EC 2.7.1.15
   Deoxyribose + ATP → 2-Deoxy-D-ribose 5-phosphate + ADP + H+  (cytosol)
   Genes: lp_0500 or lp_2251 or lp_3660

1648. Deoxyribokinase
   ATP + Deoxyribose → 2-Deoxy-D-ribose 5-phosphate + ADP + H+  (cytosol)
   Genes: BT_2803 and BT_2804 Closed in the default model.

1649. Octanoate non-lipoylated apo domain ligase
   octanoate (n-C8:0) + ATP + H+ ⇌ AMP + Octanoate (protein bound) + Diphosphate  (cytosol)
   Genes: BT_0310

1650. 3-oxoacyl-[acyl-carrier-protein] synthase (n-C12:1), EC 2.3.1.41
   dec3eACP + H+ + Malonyl acyl carrier protein → 3oddec5eACP + CO2 + acyl carrier protein  (cytosol)
   Genes: lp_1671

1651. 3-oxoacyl-[acyl-carrier-protein] reductase (n-C12:1), EC 1.1.1.100
   H+ + NADPH + 3oddec5eACP → NADP+ + 3hddec5eACP  (cytosol)
   Genes: lp_1674 or lp_2764

1652. 3-hydroxyacyl-[acyl-carrier-protein] dehydratase (n-C12:1), EC 4.2.1.61
   3hddec5eACP → H2O + t3ddec5eACP  (cytosol)
   Genes: lp_1670

1653. enoyl-[acyl-carrier protein] reductase II, EC 1.3.1.9
   t3ddec5eACP + H+ + NADH → NAD+ + cddec5eACP  (cytosol)
   Genes: lp_0912

1654. 3-Oxo-glutaryl-[ACP] methyl ester synthase, EC 1.1.1.100
   malcoame + H+ + Malonyl acyl carrier protein → CoA + CO2 + ogmeACP  (cytosol)
   Genes: lp_1675

1655. 3-Oxo-glutaryl-[ACP] methyl ester reductase, EC 1.1.1.100
   ogmeACP + H+ + NADPH → NADP+ + hgmeACP  (cytosol)
   Genes: lp_1674 or lp_2764

1656. 3-Oxo-glutaryl-[ACP] methyl ester dehydratase, EC 4.2.1.59
   hgmeACP → H2O + egmeACP  (cytosol)
   Genes: lp_1670

1657. Enoylglutaryl-[ACP] methyl ester reductase, EC 1.3.1.9
   egmeACP + H+ + NADH → gmeACP + NAD+  (cytosol)
   Genes: lp_0912

1658. 3-Oxo-pimeloyl-[ACP] methyl ester synthase, EC 2.3.1.41
   H+ + Malonyl acyl carrier protein + gmeACP → CO2 + acyl carrier protein + opmeACP  (cytosol)
   Genes: lp_1675

1659. 3-Oxo-pimeloyl-[ACP] methyl ester reductase, EC 1.1.1.100
   opmeACP + H+ + NADPH → NADP+ + hpmeACP  (cytosol)
   Genes: lp_1674 or lp_2764

1660. 3-Oxo-pimeloyl-[ACP] methyl ester dehydratase, EC 4.2.1.59
   hpmeACP → H2O + epmeACP  (cytosol)
   Genes: lp_1670

1661. Enoylpimeloyl-[ACP] methyl ester reductase, EC 1.3.1.9
   epmeACP + H+ + NADH → pmeACP + NAD+  (cytosol)
   Genes: lp_0912

1662. 3-Oxo-pimeloyl-[ACP] methyl ester reductase
   opmeACP + H+ + NADPH ⇌ hpmeACP + NADP+  (cytosol)
   Genes: BT_3771

1663. 3-Oxo-glutaryl-[ACP] methyl ester reductase
   NADPH + ogmeACP + H+ ⇌ hgmeACP + NADP+  (cytosol)
   Genes: BT_3771

1664. UDP-sugar hydrolase
   H2O + UDP-2(3-hydroxypalmitoyl)-3(anteiso-C17)glucosamine → 2 H+ + UMP + lipidX_BT  (cytosol)
   Genes: BT_3697

1665. Dethiobiotin synthase
   ATP + CO2 + "7,8-Diaminononanoate" → ADP + Dethiobiotin + 3 H+ + Phosphate  (cytosol)
   Genes: BT_1446 Closed in the default model.

1666. acyl-carrier protein synthase
   apoprotein + CoA → H+ + acyl carrier protein + Adenosine 3,5-bisphosphate  (cytosol)

1667. hydroxyethylthiazole kinase, EC 2.7.1.50
   4-Methyl-5-(2-hydroxyethyl)-thiazole + ATP → 4-Methyl-5-(2-phosphoethyl)-thiazole + ADP + H+  (cytosol)
   Genes: lp_0113

1668. Urease
   2 H+ + H2O + Urea → CO2 + 2 Ammonium  (cytosol)
   Genes: BT_2975 Closed in the default model.

1669. arginine decarboxylase
   L-Arginine + H+ → Agmatine + CO2  (cytosol)
   Genes: BT_3394

1670. Agmantine deiminase
   Agmatine + H2O → N-Carbamoylputrescine + Ammonium  (cytosol)
   Genes: BT_0876

1671. N-Carbamoylputrescine amidase
   H2O + 2 H+ + N-Carbamoylputrescine → CO2 + Ammonium + Putrescine  (cytosol)
   Genes: BT_0875

1672. Hydrolysis of L-argininyl-L-arginine
   L-argininyl-L-arginine + H2O ⇌ 2 L-Arginine  (cytosol)
   Genes: BT_1846

1673. Hydrolysis of L-phenylalanyl-L-arginine
   L-phenylalanyl-L-arginine + H2O ⇌ L-Arginine + L-Phenylalanine  (cytosol)
   Genes: BT_1846

1674. Tyrosyl-tRNA synthetase, EC 6.1.1.1
   ATP + tRNA(Tyr) + L-Tyrosine → H+ + AMP + Diphosphate + L-Tyrosyl-tRNA(Tyr)  (cytosol)
   Genes: lp_2807

1675. Valyl-tRNA synthetase, EC 6.1.1.9
   ATP + tRNA(Val) + L-Valine → H+ + AMP + Diphosphate + L-Valyl-tRNA(Val)  (cytosol)
   Genes: lp_2322

1676. Valyl-tRNA synthetase
   L-Valine + ATP + tRNA(Val) ⇌ AMP + Diphosphate + L-Valyl-tRNA(Val)  (cytosol)
   Genes: BT_4353

1677. 2',3'-Cyclic GMP 3'-nucleotidohydrolase, EC 3.1.4.16
   2 3 Cyclic GMP + H2O ⇌ Guanosine 3 phosphate + H+  (cytosol)
   Genes: lp_3400

1678. Acetoacetate carboxy-lyase (acetone-forming), EC 4.1.1.4
   Acetoacetate → Acetone + CO2  (cytosol)
   Genes: lp_0061

1679. N-acetylglucosamine kinase, EC 2.7.1.59
   N-Acetyl-D-glucosamine + ATP → N-Acetyl-D-glucosamine 6-phosphate + ADP + H+  (cytosol)
   Genes: lp_3509

1680. N-acetylmuramate 6-phosphate hydrolase, EC 4.2.1.126
   N-acetylmuramate 6-phosphate + H2O → D-Lactate + N-Acetyl-D-glucosamine 6-phosphate  (cytosol)
   Genes: lp_3523 or lp_3508

1681. N-Acetylneuraminate lyase, EC 4.1.3.3
   N-Acetylneuraminate → N-Acetyl-D-mannosamine + Pyruvate  (cytosol)
   Genes: lp_3568

1682. acetylornithine deacetylase, EC 3.5.1.16
   N2-Acetyl-L-ornithine + H2O → L-Ornithine + Acetate  (cytosol)
   Genes: lp_0488

1683. adenylate kinase, EC 2.7.4.3
   AMP + ATP ⇌ 2 ADP  (cytosol)
   Genes: lp_1058

1684. acetyl-diaminopimelate deacetylase, EC 3.5.1.47
   N6-Acetyl-LL-2,6-diaminoheptanedioate + H2O + H+ → LL-2,6-Diaminoheptanedioate + Acetate  (cytosol)
   Genes: lp_2263

1685. alcohol dehydrogenase (Isobutanol), EC 1.1.1.1
   ibut + NAD+ ⇌ ibutld + H+ + NADH  (cytosol)
   Genes: lp_2873 or lp_3662

1686. N-acetylmuramoyl-L-alanine amidase, EC 3.5.1.28
   N-Acetyl-D-muramoyl-L-alanine + H2O → N-Acetyl-D-muramoate + L-Alanine  (cytosol)
   Genes: lp_1982

1687. alanyl aminopeptidase (cys-gly), EC 3.4.11.2
   Cys-Gly + H2O → L-Cysteine + Glycine  (cytosol)

1688. L-arabinose isomerase, EC 5.3.1.4
   L-Arabinose ⇌ L-Ribulose  (cytosol)
   Genes: lp_3554

1689. L-ribulokinase (L-ribulose), EC 2.7.1.16
   ATP + L-Ribulose → L-Ribulose 5-phosphate + ADP + H+  (cytosol)
   Genes: lp_3556

1690. L ribulose 5 phosphate 3 epimerase, EC 5.1.3.22
   xu5p-L ⇌ L-Ribulose 5-phosphate  (cytosol)
   Genes: lp_3487

1691. ATP hydrolase, EC 3.6.1.15
   ATP + H2O → ADP + H+ + Phosphate  (cytosol)
   Genes: lp_0809 or lp_0918

1692. butyraldehyde:NAD+ oxidoreductase (CoA-acetylating), EC 1.2.1.10
   Butanoyl-CoA + H+ + NADH ⇌ Butanal + CoA + NAD+  (cytosol)
   Genes: lp_3662

1693. catalase, EC 1.11.1.6
   2 Hydrogen peroxide → 2 H2O + O2  (cytosol)
   Genes: lp_3578

1694. ferrocytochrome-c:hydrogen-peroxide oxidoreductase, EC 1.11.1.5
   2 Ferrocytochrome_c + 2 H+ + Hydrogen peroxide ⇌ 2 Ferricytochrome_c + 2 H2O  (cytosol)
   Genes: lp_2323

1695. 4-carboxymuconolactone decarboxylase, EC 4.1.1.44
   2-Carboxy-2,5-dihydro-5-oxofuran-2-acetate → H+ + CO2 + 5-Oxo-4,5-dihydrofuran-2-acetate  (cytosol)
   Genes: lp_2852

1696. p-coumaric acid decarboxylase, EC 4.1.1.-
   4-Coumarate + H+ → 4-vinyl p-coumaric acid + CO2  (cytosol)
   Genes: lp_3665

1697. Cytosine deaminase, EC 3.5.4.1
   Cytosine + H2O + H+ → Uracil + Ammonium  (cytosol)
   Genes: lp_0696

1698. cytochrome bd-type quinol oxidase, subunit 1, EC 1.10.3.11
   2 Ubiquinol-8 + O2 → 2 Ubiquinone-8 + 2 H2O  (cytosol)
   Genes: lp_1126 and lp_1125 Closed in the default model.

1699. dCMP deaminase (CMP), EC 3.5.4.12
   H2O + H+ + CMP → UMP + Ammonium  (cytosol)
   Genes: lp_2130

1700. deoxyinosine kinase, EC 2.7.1.76
   Deoxyinosine + ATP → dIMP + ADP  (cytosol)
   Genes: lp_1011 or lp_1329

1701. 2'-Deoxyinosine-5'-triphosphate pyrophosphohydrolase, EC 3.6.1.19
   dITP + H2O ⇌ Diphosphate + dIMP  (cytosol)
   Genes: lp_2267

1702. exopolyphosphatase, EC 3.6.1.11
   Polyphosphate + H2O → 2 H+ + Phosphate  (cytosol)
   Genes: lp_0841 or lp_0446 or lp_0843

1703. fructose-1-phosphate kinase, EC 2.7.1.56
   D-Fructose 1-phosphate + ATP → D-Fructose 1,6-bisphosphate + ADP + H+  (cytosol)
   Genes: lp_2096

1704. formylmethionine deformylase, EC 3.5.1.31
   N-Formyl-L-methionine + H2O → L-Methionine + Formate  (cytosol)
   Genes: lp_2935 or lp_2155

1705. 5-formyltetrahydrofolate cyclo-ligase, EC 6.3.3.2
   5-Formyltetrahydrofolate + ATP → 5,10-Methenyltetrahydrofolate + ADP + Phosphate  (cytosol)
   Genes: lp_1570

1706. gluconokinase, EC 2.7.1.12
   ATP + D-Gluconate → 6-Phospho-D-gluconate + ADP + H+  (cytosol)
   Genes: GntK or lp_1250

1707. Glycerophosphodiester phosphodiesterase (sn-Glycero-3-phosphocholine), EC 3.1.4.46
   sn-Glycero-3-phosphocholine + H2O → H+ + Choline + sn-Glycerol 3-phosphate  (cytosol)
   Genes: lp_2344 or lp_1328 or lp_2582 or lp_1578

1708. Choline dehydrogenase, EC 1.1.99.1
   NAD+ + Choline ⇌ betald + H+ + NADH  (cytosol)
   Genes: lp_1665 or lp_3054 or lp_3662

1709. Choline kinase
   ATP + Choline → H+ + ADP + choline phosphate(1-)  (cytosol)

1710. Glycerophosphodiester phosphodiesterase (Glycerophosphoethanolamine), EC 3.1.4.46
   sn-Glycero-3-phosphoethanolamine + H2O → Ethanolamine + H+ + sn-Glycerol 3-phosphate  (cytosol)
   Genes: lp_2344 or lp_1328 or lp_2582 or lp_1578

1711. Glycerophosphodiester phosphodiesterase (Glycerophosphoserine), EC 3.1.4.46
   Glycerophosphoserine + H2O → H+ + sn-Glycerol 3-phosphate + L-Serine  (cytosol)
   Genes: lp_2344 or lp_1328 or lp_2582 or lp_1578

1712. Glycerophosphodiester phosphodiesterase (Glycerophosphoglycerol), EC 3.1.4.46
   Glycerophosphoglycerol + H2O → H+ + Glycerol + sn-Glycerol 3-phosphate  (cytosol)
   Genes: lp_2344 or lp_1328 or lp_2582 or lp_1578

1713. Glycerophosphodiester phosphodiesterase (Glycerophosphoinositol), EC 3.1.4.46
   sn-Glycero-3-phospho-1-inositol + H2O → myo-Inositol + H+ + sn-Glycerol 3-phosphate  (cytosol)
   Genes: lp_2344 or lp_1328 or lp_2582 or lp_1578

1714. GTP cyclohydrolase I, EC 3.5.4.16
   H2O + GTP → H+ + Formate + 2-Amino-4-hydroxy-6-(erythro-1,2,3-trihydroxypropyl)dihydropteridine triphosphate  (cytosol)
   Genes: lp_3297

1715. GTP cyclohydrolase II, EC 3.5.4.25
   3 H2O + GTP → 2 5 Diamino 6 hydroxy 4 5 phosphoribosylamino pyrimidine + 2 H+ + Diphosphate + Formate  (cytosol)
   Genes: lp_1437

1716. diaminohydroxyphosphoribosylaminopyrimidine deaminase, EC 3.5.4.26
   H2O + H+ + 2 5 Diamino 6 hydroxy 4 5 phosphoribosylamino pyrimidine → 5-Amino-6-(5'-phosphoribosylamino)uracil + Ammonium  (cytosol)

1717. 5 amino 6 5 phosphoribosylamino uracil reductase, EC 1.1.1.193
   H+ + NADPH + 5-Amino-6-(5'-phosphoribosylamino)uracil → 5-Amino-6-(5'-phosphoribitylamino)uracil + NADP+  (cytosol)

1718. pyrimidine phosphatase, EC 3.1.3.-
   H2O + 5-Amino-6-(5'-phosphoribitylamino)uracil → 4r5au + Phosphate  (cytosol)
   Genes: lp_0395

1719. pyrimidine phosphatase
   5-Amino-6-(5'-phosphoribitylamino)uracil + H2O → 4r5au + Phosphate  (cytosol)

1720. 5-amino-6-(5-phosphoribosylamino)uracil reductase
   5-Amino-6-(5'-phosphoribosylamino)uracil + H+ + NADPH → 5-Amino-6-(5'-phosphoribitylamino)uracil + NADP+  (cytosol)
   Genes: BT_3728

1721. diaminohydroxyphosphoribosylaminopyrimidine deaminase
   2 5 Diamino 6 hydroxy 4 5 phosphoribosylamino pyrimidine + H+ + H2O → 5-Amino-6-(5'-phosphoribosylamino)uracil + Ammonium  (cytosol)
   Genes: BT_3728

1722. GTP diphosphokinase, EC 2.7.6.5
   ATP + GTP → Guanosine 3-diphosphate 5-triphosphate + H+ + AMP  (cytosol)
   Genes: lp_0293 or lp_2223 or lp_1987

1723. guanosine 3'-diphosphate 5'-triphosphate 5'-phosphohydrolase, EC 3.6.1.40
   H2O + Guanosine 3-diphosphate 5-triphosphate → H+ + Phosphate + ppgpp  (cytosol)
   Genes: lp_1837 or lp_0446 or lp_0843

1724. guanosine-3',5'-bis(diphosphate) 3'-diphosphatase, EC 3.1.7.2
   H2O + ppgpp → H+ + Diphosphate + GDP  (cytosol)
   Genes: lp_1987

1725. "guanosine-3',5'-bis(diphosphate) 3'-diphosphatase"
   ppgpp + H2O → GDP + Diphosphate  (cytosol)
   Genes: BT_3998 or BT_0700

1726. "guanosine-5'-triphosphate,3'-diphosphate diphosphatase"
   Guanosine 3-diphosphate 5-triphosphate + H2O → H+ + Phosphate + ppgpp  (cytosol)
   Genes: BT_0540 or BT_3948

1727. carbonate dehydratase (HCO3 equilibration reaction), EC 4.2.1.1
   H2O + CO2 ⇌ H+ + Bicarbonate  (cytosol)
   Genes: lp_2736

1728. carbamoyl-phosphate synthase, EC 6.3.5.5
   2 ATP + Ammonium + Bicarbonate → 2 ADP + 2 H+ + Phosphate + Carbamoyl phosphate  (cytosol)
   Genes: (lp_2700 or lp_1784) and (lp_2701 or lp_1783) and lp_0526 and lp_0527

1729. HCO3 equilibration reaction
   CO2 + H2O ⇌ H+ + Bicarbonate  (cytosol)
   Genes: BT_1681